Lysine biosynthesis in an organism or community that the file does not name
Subsystem of maripaludis_filled_KBase_model (PriceLab/probannopy), a genome-scale metabolic model of an organism or community that the file does not name. It holds 6 reactions and 2 genes.
The model file names no subsystems; reactions are grouped by the subsystem or pathway that their identifiers have in BiGG, VMH, KEGG or MetaCyc, so a group may be only a fragment of its pathway.

reaction | equation | compartment | EC | gene rule | PMID
rxn01974_c0: LL-2,6-Diaminoheptanedioate 2-epimerase | LL-2,6-Diaminopimelate ⇌ meso-2,6-Diaminopimelate | cytosol_0 | 5.1.1.7 | kb|g.575.peg.1580 | -
rxn00313_c0: meso 2 6 diaminoheptanedioate carboxy lyase L lysine forming | H+ + meso-2,6-Diaminopimelate → CO2 + L-Lysine | cytosol_0 | 4.1.1.20 | kb|g.575.peg.689 | -
rxn02011_c0: UDP N acetylmuramoyl L alanyl D glutamate L meso 2 6 diaminoheptanedioate gamma ligase ADP forming | UDP-N-acetylmuramoyl-L-alanyl-D-glutamate + meso-2,6-Diaminopimelate + ATP → H+ + Phosphate + UDP-N-acetylmuramoyl-L-alanyl-D-gamma-glutamyl-meso-2-6-diaminopimelate + ADP | cytosol_0 | 6.3.2.13 | unknown gene | -
rxn03164_c0: UDP N acetylmuramoyl L alanyl D glutamyl meso 2 6 diaminoheptanedioate D alanyl D alanine ligaseADP forming | UDP-N-acetylmuramoyl-L-alanyl-D-gamma-glutamyl-meso-2-6-diaminopimelate + ATP + Ala-Ala → ADP + UDP-N-acetylmuramoyl-L-alanyl-D-glutamyl-6-carboxy-L-lysyl-D-alanyl- D-alanine + Phosphate + H+ | cytosol_0 | 6.3.2.10, 6.3.2.15 | unknown gene | -
rxn03012_c0: rxn03012 | L-2-Amino-6-oxopimelate → H2O + H+ + tetrahydrodipicolinate | cytosol_0 | 3.5.99.- | unknown gene | -
rxn02929_c0: 2,3,4,5-Tetrahydrodipicolinate:NADP+ oxidoreductase | NADPH + H+ + Dihydrodipicolinate → tetrahydrodipicolinate + NADP | cytosol_0 | 1.3.1.26 | unknown gene | -

Genes: kb|g.575.peg.1580, kb|g.575.peg.689